Pathway: Monobactam biosynthesis - Haemophilus influenzae F3047 (nontypeable)
KEGG pathway hil00261
Organism: Haemophilus influenzae F3047 (nontypeable) (Prokaryotes > Bacteria > other Gammaproteobacteria > Haemophilus)
Genes are placed on KEGG's reference pathway by orthology. The organism may not use every step.
Class: Metabolism > Biosynthesis of other secondary metabolites

[Reactions]
- L-Aspartate => 4-Phospho-L-aspartate. ATP + L-Aspartate <=> ADP + 4-Phospho-L-aspartate (R00480, EC 2.7.2.4). Catalysed by bifunctional aspartokinase / homoserine dehydrogenase 1: HICON_03620.
- Pyruvate + L-Aspartate 4-semialdehyde => (2S,4S)-4-Hydroxy-2,3,4,5-tetrahydrodipicolinate. L-Aspartate 4-semialdehyde + Pyruvate <=> (2S,4S)-4-Hydroxy-2,3,4,5-tetrahydrodipicolinate + H2O (R10147, EC 4.3.3.7). Catalysed by 4-hydroxy-tetrahydrodipicolinate synthase: HICON_12180.
- (2S,4S)-4-Hydroxy-2,3,4,5-tetrahydrodipicolinate => 2,3,4,5-Tetrahydrodipicolinate. 2,3,4,5-Tetrahydrodipicolinate + NAD+ + H2O <=> (2S,4S)-4-Hydroxy-2,3,4,5-tetrahydrodipicolinate + NADH + H+ (R04198, EC 1.17.1.8). Catalysed by 4-hydroxy-tetrahydrodipicolinate reductase: HICON_17840.
- (2S,4S)-4-Hydroxy-2,3,4,5-tetrahydrodipicolinate => 2,3,4,5-Tetrahydrodipicolinate. 2,3,4,5-Tetrahydrodipicolinate + NADP+ + H2O <=> (2S,4S)-4-Hydroxy-2,3,4,5-tetrahydrodipicolinate + NADPH + H+ (R04199, EC 1.17.1.8). Catalysed by 4-hydroxy-tetrahydrodipicolinate reductase: HICON_17840.

[Other genes on the map]
- HICON_07510: aspartate-semialdehyde dehydrogenase [K00133; EC 1.2.1.11]
